# alpha-Linolenic acid metabolism - Vibrio sp. D3
KEGG pathway vii00592
Organism: Vibrio sp. D3 (Prokaryotes > Bacteria > other Gammaproteobacteria > Vibrio)
The steps and any description are KEGG's general ones. This genome's genes are matched to them by orthology.
Only part of this genome's gene assignments is listed here.
Class: Metabolism > Lipid metabolism

Reactions:
* 3-Oxo-OPC8-CoA => OPC6-CoA. OPC6-CoA + Acetyl-CoA <=> CoA + 3-Oxo-OPC8-CoA (R07891, EC 2.3.1.16). Catalysed by acetyl-CoA acyltransferase: fadA (ACHFJ9_08135), fadI (ACHFJ9_18440).
* 3-Oxo-OPC6-CoA => OPC4-CoA. OPC4-CoA + Acetyl-CoA <=> CoA + 3-Oxo-OPC6-CoA (R07895, EC 2.3.1.16). Catalysed by acetyl-CoA acyltransferase: fadA, fadI.
* 3-Oxo-OPC4-CoA => (+)-7-Isojasmonic acid CoA. (+)-7-Isojasmonic acid CoA + Acetyl-CoA <=> CoA + 3-Oxo-OPC4-CoA (R07899, EC 2.3.1.16). Catalysed by acetyl-CoA acyltransferase: fadA, fadI.
